One subsystem of akk_GCF_026072915.1 (Zhangjyfree/fast-mic-manuscript), a genome-scale metabolic model of an organism or community that the file does not name: 4 reactions and 1 gene.

- D-glucose-6-phosphate <-> D-fructose-6-phosphate in the cytosol. D-glucose-6-phosphate aldose-ketose-isomerase (EC 5.3.1.9), encoded by NZ_AP025943_1_2402.
- beta-D-Glucose 6-phosphate <-> D-fructose-6-phosphate in the cytosol. beta-D-Glucose 6-phosphate ketol-isomerase (EC 5.3.1.9), encoded by NZ_AP025943_1_2402.
- D-glucose-6-phosphate <-> beta-D-Glucose 6-phosphate in the cytosol. alpha-D-Glucose 6-phosphate ketol-isomerase (EC 5.3.1.9), encoded by NZ_AP025943_1_2402.
- 6-O-phosphonato-alpha-D-glucopyranose <-> 6-O-phosphonato-beta-D-fructofuranose in the cytosol. alpha-D-Glucose 6-phosphate ketol-isomerase (EC 5.3.1.9), encoded by NZ_AP025943_1_2402.

Subsystem: UDP-N-acetyl-D-glucosamine biosynthesis I